# Cardiolipin Biosynthesis CL(i-15:0/i-17:0/18:0/20:0) (PW477639)

Organism: Homo sapiens
Category: Metabolic

## Reactions among these elements
1. Dihydroxyacetone phosphate + NADH => Glycerol 3-phosphate + NAD; catalysed by Glycerol-3-phosphate dehydrogenase [NAD(+)], cytoplasmic (GPD1)
2. Isopentadecanoyl-CoA + Glycerol 3-phosphate => Coenzyme A + LysoPA(i-15:0/0:0); catalysed by Glycerol-3-phosphate acyltransferase

## Proteins
Glycerol-3-phosphate dehydrogenase [NAD(+)], cytoplasmic (GPD1, P21695); 1-Acyl-sn-glycerol-3-phosphate acyltransferase epsilon (AGPAT5, Q9NUQ2); Phosphatidate cytidylyltransferase 2 (CDS2, O95674); CDP-diacylglycerol--glycerol-3-phosphate 3-phosphatidyltransferase, mitochondrial (PGS1, Q32NB8); Phosphatidylglycerophosphatase and protein-tyrosine phosphatase 1 (PTPMT1, Q8WUK0); Cardiolipin synthase (CRLS1, Q9UJA2); Glycerol-3-phosphate acyltransferase

## Genes in the diagram
GPAM

## Metabolites
CDP-DG(18:0/20:0); CDP-DG(i-15:0/i-17:0); Coenzyme A; Cytidine monophosphate; Cytidine triphosphate; Dihydroxyacetone phosphate; Glycerol 3-phosphate; Hydrogen Ion; Isoheptadecanoyl-CoA; Isopentadecanoyl-CoA; LysoPA(i-15:0/0:0); NAD; NADH; PA(i-15:0/i-17:0); PG(16:0/16:0); Phosphate; Pyrophosphate; Water

## Summary
Cardiolipin (CL) is an important component of the inner mitochondrial membrane where it constitutes about 20% of the total lipid composition. It is essential for the optimal function of numerous enzymes that are involved in mitochondrial energy metabolism (Wikipedia). Cardiolipin biosynthesis occurs mainly in the mitochondria, but there also exists an alternative synthesis route for CDP-diacylglycerol that takes place in the endoplasmic reticulum. This second route may supplement this pathway. All membrane-localized enzymes are coloured dark green in the image. First, dihydroxyacetone phosphate (or glycerone phosphate) from glycolysis is used by the cytosolic enzyme glycerol-3-phosphate dehydrogenase [NAD(+)] to synthesize sn-glycerol 3-phosphate. Second, the mitochondrial outer membrane enzyme glycerol-3-phosphate acyltransferase esterifies an acyl-group to the sn-1 position of sn-glycerol 3-phosphate to form 1-acyl-sn-glycerol 3-phosphate (lysophosphatidic acid or LPA). Third, the enzyme 1-acyl-sn-glycerol-3-phosphate acyltransferase converts LPA into phosphatidic acid (PA or 1,2-diacyl-sn-glycerol 3-phosphate) by esterifying an acyl-group to the sn-2 position of the glycerol backbone. PA is then transferred to the inner mitochondrial membrane to continue cardiolipin synthesis. Fourth, magnesium-dependent phosphatidate cytidylyltransferase catalyzes the conversion of PA into CDP-diacylglycerol. Fifth, CDP-diacylglycerol--glycerol-3-phosphate 3-phosphatidyltransferase synthesizes phosphatidylglycerophosphate (PGP). Sixth, phosphatidylglycerophosphatase and protein-tyrosine phosphatase dephosphorylates PGP to form phosphatidylglycerol (PG). Last, cardiolipin synthase catalyzes the synthesis of cardiolipin by transferring a phosphatidyl group from a second CDP-diacylglycerol to PG. It requires a divalent metal cation cofactor.

## References
PMID 16678169, PMID 21173190, PMID 22409430, PMID 18238778, PMID 16460752